AGORA2 Klebsiella pneumoniae VAKPC252: Pentose and glucuronate interconversions
Organism: Klebsiella pneumoniae VAKPC252
34 reactions and 68 genes.
Reactions are grouped by the subsystem they have in other AGORA2 strains.

1. 2-dehydro-3-deoxy-D-pentonate aldolase
   2-Dehydro-3-deoxy-L-pentonate <=> glycolaldehyde + Pyruvate  (cytoplasm)
   Genes: WP_002887558.1 or WP_004151527.1

2. 2-Dehydro-3-deoxy-D-fuconate glycolaldehyde
   2-Dehydro-3-deoxy-D-fuconate <=> (R)-lactaldehyde + Pyruvate  (cytoplasm)
   Genes: WP_002887558.1 or WP_004151527.1

3. lacaldehyde reductase (R-propane-1,2-diol forming), EC 1.1.1.77
   H+ + (R)-lactaldehyde + NADH <=> (R)-propane-1,2-diol + NAD+  (cytoplasm)
   Genes: HK40_RS04075 or WP_002882871.1 or WP_004151075.1

4. Lacaldehyde reductase (R-propane-1,2-diol forming), NADPH, EC 1.1.1.21
   H+ + (R)-lactaldehyde + NADPH <=> (R)-propane-1,2-diol + NADP+  (cytoplasm)
   Genes: HK40_RS10610

5. arabinose-5-phosphate isomerase, EC 5.3.1.13
   D-ribulose 5-phosphate(2-) <=> D-Arabinose 5-phosphate  (cytoplasm)
   Genes: HK40_RS22770

6. ATP:D-arabinose 5-phosphotransferase
   D-Arabinose + ATP <=> ADP + D-Arabinose 5-phosphate + H+  (cytoplasm)
   Genes: HK40_RS21565 or HK40_RS04385

7. D-arabitol dehydrogenase, EC 1.1.1.11
   D-Arabitol + NAD+ <=> H+ + NADH + D-xylulose  (cytoplasm)
   Genes: WP_002912678.1 or HK40_RS06660 or WP_002912678.1 or HK40_RS06660

8. xylose isomerase, EC 5.3.1.5
   aldehydo-D-xylose <=> D-xylulose  (cytoplasm)
   Genes: WP_002922139.1 or WP_002914200.1 or WP_002923185.1 or HK40_RS17575 or HK40_RS24820 or WP_002891476.1 or WP_002884631.1 or HK40_RS11110

9. L-arabinitol:NADP oxidoreductase, EC 1.1.1.21
   L-arabinitol + NADP+ <=> L-arabinose + H+ + NADPH  (cytoplasm)

10. L-arabinose isomerase, EC 5.3.1.4
   L-arabinose <=> L-Ribulose  (cytoplasm)
   Genes: WP_002888357.1 or HK40_RS18840 or HK40_RS00175 or HK40_RS23955 or WP_002903312.1

11. altronate hydrolase, EC 4.2.1.7
   D-Altronate => 2-Dehydro-3-deoxy-D-gluconate + H2O  (cytoplasm)
   Genes: WP_002917898.1 or HK40_RS23220

12. 2-dehydro-3-deoxygluconokinase, EC 2.7.1.178, 2.7.1.45
   2-Dehydro-3-deoxy-D-gluconate + ATP => 2-Dehydro-3-deoxy-D-gluconate 6-phosphate + ADP + H+  (cytoplasm)
   Genes: HK40_RS17380

13. 2-deoxy-D-gluconate 3-dehydrogenase
   2-Dehydro-3-deoxy-D-gluconate + NAD+ <=> 2,5-Diketo-3-deoxy-D-gluconate + H+ + NADH  (cytoplasm)
   Genes: HK40_RS26190 or WP_002916003.1 or WP_002901621.1 or HK40_RS10360

14. ATP:D-glucuronate 1-phosphotransferase
   ATP + D-glucuronate <=> 1-Phospho-alpha-D-glucuronate + ADP  (cytoplasm)
   Genes: HK40_RS06640

15. 2-dehydro-L-gulonate reductase (NADPH)
   2-Dehydro-L-gulonate + H+ + NADPH <=> L-Idonate + NADP+  (cytoplasm)
   Genes: WP_002908287.1 or WP_002908285.1

16. 2-deoxy-D-gluconate 3-dehydrogenase
   2-Deoxy-D-gluconate + NAD+ <=> 3-Dehydro-2-deoxy-D-gluconate + H+ + NADH  (cytoplasm)
   Genes: HK40_RS26190 or HK40_RS10360 or WP_002901621.1 or WP_002916003.1

17. D ribose aldose ketose isomerase
   D-ribose <=> D-ribulose  (cytoplasm)
   Genes: HK40_RS14885

18. ribitol dehydrogenase, EC 1.1.1.56
   NAD+ + D-ribitol <=> H+ + NADH + D-ribulose  (cytoplasm)
   Genes: HK40_RS06645 or HK40_RS06645

19. L-Galactono-1,4-lactone:oxygen 3-oxidoreductase
   L-Galactono-1,4-lactone + O2 <=> L-ascorbate + Hydrogen peroxide + H+  (cytoplasm)
   Genes: WP_002883453.1

20. D-Galactono-1,4-lactone hydroxyacylhydrolase
   gamma-D-Galactonolactone + H2O <=> D-Galactonate + H+  (cytoplasm)
   Genes: WP_002910438.1 or WP_002889433.1

21. ATP:D-galacturonate 1-phosphotransferase
   ATP + D-Galacturonate <=> ADP + D-Galacturonate 1-phosphate  (cytoplasm)
   Genes: WP_002912442.1

22. glucuronate isomerase (D-glucuronate), EC 5.3.1.12
   D-glucuronate <=> D-Fructuronate  (cytoplasm)
   Genes: WP_002917899.1 or HK40_RS23215

23. Mannonate oxidoreductase, EC 1.1.1.57
   D-Mannonate + NAD+ <=> D-Fructuronate + H+ + NADH  (cytoplasm)
   Genes: WP_002903726.1 or WP_004151120.1 or HK40_RS16275

24. glucuronate isomerase (D-galacturonate), EC 5.3.1.12
   D-Galacturonate <=> D-Tagaturonate  (cytoplasm)
   Genes: WP_002917899.1 or HK40_RS23215

25. tagaturonate reductase, EC 1.1.1.58
   D-Altronate + NAD+ <=> H+ + NADH + D-Tagaturonate  (cytoplasm)
   Genes: HK40_RS21605 or HK40_RS21780 or WP_002887601.1 or WP_002904602.1

26. 3-keto-L-gulonate 6-phosphate decarboxylase, EC 4.1.1.85
   3-keto-L-gulonate-6-phosphate + H+ => CO2 + L-Xylulose 5-phosphate  (cytoplasm)
   Genes: HK40_RS13635

27. L-ribulose-5-phosphate 3-epimerase
   L-Ribulose 5-phosphate <=> L-Xylulose 5-phosphate  (cytoplasm)
   Genes: HK40_RS13640 or HK40_RS01705 or WP_002914015.1

28. D-mannonate hydrolyase, EC 4.2.1.8
   D-Mannonate => 2-Dehydro-3-deoxy-D-gluconate + H2O  (cytoplasm)
   Genes: HK40_RS06350 or HK40_RS22705 or WP_002912952.1 or WP_002918448.1 or HK40_RS05715

29. ATP:D-ribulose-5-phosphate 1-phosphotransferase, EC 2.7.1.19
   ATP + D-ribulose 5-phosphate(2-) <=> ADP + H+ + D-Ribulose 1,5-bisphosphate  (cytoplasm)
   Genes: WP_002920153.1 or HK40_RS18465

30. L-ribulose-phosphate 4-epimerase, EC 5.1.3.4
   L-Ribulose 5-phosphate <=> D-xylulose 5-phosphate(2-)  (cytoplasm)
   Genes: WP_002888353.1 or WP_002885687.1 or HK40_RS18835

31. Rhamnulokinase, EC 2.7.1.5
   ATP + L-xylulose <=> ADP + H+ + L-Xylulose 1-phosphate  (cytoplasm)
   Genes: HK40_RS20210 or WP_002882885.1

32. UDP galactose:undecaprenyl-phosphate galactose phosphotransferase
   Undecaprenyl phosphate + UDP-D-galactose(2-) <=> alpha-D-Galactosyl-diphosphoundecaprenol + UMP  (cytoplasm)
   Genes: HK40_RS11770

33. UDP-glucose 4,6-hydro-lyase (UDP-4-dehydro-6-deoxy-D-glucose-forming)
   UDPglucose <=> H2O + UDP-4-dehydro-6-deoxy-D-glucose  (cytoplasm)
   Genes: HK40_RS06350 or WP_002918448.1 or HK40_RS22705 or WP_002912952.1

34. UDPglucoseNAD+ oxidoreductase, EC 1.1.1.22
   H2O + 2 NAD+ + UDPglucose <=> 3 H+ + 2 NADH + UDP-D-glucuronate  (cytoplasm)
   Genes: WP_004152483.1 or HK40_RS11815